glutaminyl-tRNAgln biosynthesis via transamidation in an organism or community that the file does not name
Subsystem of GCA_000828055.2 (dienerlab/2026_strain_course), a genome-scale metabolic model of an organism or community that the file does not name. It holds 5 reactions and 5 genes.

reaction | equation | compartment | EC | gene rule | PMID
rxn00189_c0: L-Glutamine amidohydrolase | H2O + L-Glutamine => NH3 + L-Glutamate | cytosol | 3.5.1.38, 3.5.1.1 | CP010523_2_1647 or CP010523_2_3075 | -
rxn06937_c0: L-Glutamate:tRNA(Glu) ligase (AMP-forming) | ATP + L-Glutamate + tRNA-Glu => PPi + H+ + AMP + L-Glutamyl-tRNA-Glu | cytosol | 6.1.1.17 | CP010523_2_1358 | -
rxn00342_c0: L-Asparagine amidohydrolase | H2O + L-Asparagine => NH3 + L-Aspartate | cytosol | 3.5.1.38, 3.5.1.1 | CP010523_2_1647 or CP010523_2_3075 | -
rxn00347_c0: L-Aspartate ammonia-lyase | L-Aspartate => NH3 + Fumarate | cytosol | 4.3.1.1 | CP010523_2_1647 or CP010523_2_2735 or CP010523_2_3075 or CP010523_2_4713 | -
rxn01153_c0: D-Glutamine amidohydrolase | H2O + D-Glutamine => NH3 + D-Glutamate | cytosol | 3.5.1.38, 3.5.1.1 | CP010523_2_1647 or CP010523_2_3075 | -

Genes: CP010523_2_1647, CP010523_2_3075, CP010523_2_2735, CP010523_2_4713, CP010523_2_1358